AGORA2 Escherichia coli KTE55: Vitamin B2 metabolism
Organism: Escherichia coli KTE55
16 reactions and 24 genes.

1. 3,4-Dihydroxy-2-butanone-4-phosphate synthase (DB4PS), EC 4.1.99.12
   D-ribulose 5-phosphate(2-) → 3,4-dihydroxy-2-butanone 4-phosphate + Formate + proton  (cytosol)
   Genes: 1182662.3.4126_6.peg
   MetaNetX MNXR26412

2. riboflavin synthase (RBFSa), EC 2.5.1.9
   4-(1-D-Ribitylamino)-5-aminouracil + 3,4-dihydroxy-2-butanone 4-phosphate → 6,7-Dimethyl-8-(1-D-ribityl)lumazine + 2 Water + hydrogenphosphate  (cytosol)
   Genes: 1182662.3.1150_8.peg
   MetaNetX MNXR82301

3. riboflavin synthase (RBFSb), EC 2.5.1.9
   2 6,7-Dimethyl-8-(1-D-ribityl)lumazine → 4-(1-D-Ribitylamino)-5-aminouracil + Riboflavin  (cytosol)
   Genes: 1182662.3.2495_10.peg
   MetaNetX MNXR84099

4. CTP:riboflavin 5-phosphotransferase (RBF5PT)
   CTP + Riboflavin ⇌ CDP + FMN + proton  (cytosol)
   Genes: WP_001556018.1

5. Acid Phosphatase (FMN) (ACP1_FMN_), EC 3.1.3.2
   FMN + Water → hydrogenphosphate + Riboflavin  (cytosol)
   Genes: WP_000114251.1
   MetaNetX MNXR68280

6. Riboflavin Kinase (RBFK), EC 2.7.1.26
   ATP + Riboflavin → ADP + FMN + proton  (cytosol)
   Genes: 1182662.3.625_19_17.peg
   KEGG R00549; MetaNetX MNXR103429

7. FMN Adenylyltransferase (FMNAT), EC 2.7.7.2
   ATP + FMN + proton → Flavin adenine dinucleotide oxidized + Diphosphate  (cytosol)
   Genes: 1182662.3.625_19_17.peg
   Rhea 17240; KEGG R00161; MetaNetX MNXR95501

8. FMN reductase (FMNRx), EC 1.5.1.29
   FMN + proton + Nicotinamide adenine dinucleotide - reduced → Reduced FMN + Nicotinamide adenine dinucleotide  (cytosol)
   Genes: WP_001028100.1 or WP_001179442.1 or A1SI_RS16240
   MetaNetX MNXR69003

9. diaminohydroxyphosphoribosylaminopryrimidine deaminase (25drapp) (DHPPDA2), EC 3.5.4.26
   2,5-Diamino-6-(ribosylamino)-4-(3H)-pyrimidinone 5-phosphate + Water + proton → 5-Amino-6-(5-phosphoribosylamino)uracil + Ammonium  (cytosol)
   Genes: 1182662.3.1149_2_5.peg

10. 5-amino-6-(5-phosphoribosylamino)uracil reductase (APRAUR), EC 1.1.1.193
   5-Amino-6-(5-phosphoribosylamino)uracil + proton + Nicotinamide adenine dinucleotide phosphate - reduced → 5-Amino-6-(5-phosphoribitylamino)uracil + Nicotinamide adenine dinucleotide phosphate  (cytosol)
   Genes: 1182662.3.1149_2_5.peg
   MetaNetX MNXR745

11. pyrimidine phosphatase (PMDPHT), EC 3.1.3.-
   5-Amino-6-(5-phosphoribitylamino)uracil + Water → 4-(1-D-Ribitylamino)-5-aminouracil + hydrogenphosphate  (cytosol)
   Genes: WP_001298457.1
   MetaNetX MNXR4352

12. Ferroxidase (FERO), EC 1.16.3.1
   4 Fe2+ + 4 proton + O2 → 4 Fe3+ + 2 Water  (cytosol)
   Genes: A1SI_RS17085
   MetaNetX MNXR2250

13. GTP cyclohydrolase II (GTPCII), EC 3.5.4.25
   GTP + 3 Water → 2,5-Diamino-6-hydroxy-4-(5-phosphoribosylamino)-pyrimidine + Formate + 2 proton + Diphosphate  (cytosol)
   Genes: 1182662.3.2183.peg
   MetaNetX MNXR2835

14. diaminohydroxyphosphoribosylaminopyrimidine deaminase (DHPPDA), EC 3.5.4.26
   2,5-Diamino-6-hydroxy-4-(5-phosphoribosylamino)-pyrimidine + Water + proton → 5-Amino-6-(5-phosphoribosylamino)uracil + Ammonium  (cytosol)
   Genes: (A1SI_RS18790 and A1SI_RS18790) or (WP_001296347.1 or A1SI_RS05815)
   MetaNetX MNXR82287

15. GTP diphosphokinase (GTPDPK), EC 2.7.6.5
   ATP + GTP → AMP + Guanosine 3-diphosphate 5-triphosphate + proton  (cytosol)
   Genes: A1SI_RS06350 or A1SI_RS01665 or WP_000226815.1
   MetaNetX MNXR69192

16. 5-Nucleotidase (dTMP) (NTD5_a), EC 3.1.3.35, 3.1.3.5, 3.1.3.89
   Water + NMN → hydrogenphosphate + N-Ribosylnicotinamide  (cytosol)
   Genes: (A1SI_RS00185 or A1SI_RS00170 or A1SI_RS18465 or A1SI_RS00180) or A1SI_RS23915
   MetaNetX MNXR15016